P1_B3 (Mvgnu/glyclact): Redox Metabolism
Organism: an organism or community that the file does not name
4 reactions and 3 genes.
The model file names no subsystems; reactions are grouped by the subsystem or pathway that their identifiers have in BiGG, VMH, KEGG or MetaCyc, so a group may be only a fragment of its pathway.

reaction | equation | compartment | EC | gene rule | PMID
ALDD1: Aldehyde dehydrogenase  formaldehyde  NAD | Formaldehyde + H2O + NAD+ → Formate + 2 H+ + NADH | cytosol | 1.2.1.46 | BBFJKGGH_01354 | -
NMO: Nitronate Monooxygenase | Ethanolamine + Reduced FMN + O2 → Acetaldehyde + FMN C17H19N4O9P + Nitrite + 6 H+ | cytosol | - | BBFJKGGH_04682 | -
CMCBTFL | Carboxymycobactin T (R=8 carbon, final carbon is carboxyl group) [cytosol] + Iron (Fe3+) [extracellular space] → Iron(III) chelated carboxymycobactin T (R=8 carbon, final carbon is carboxyl group) [cytosol] | several | - | BBFJKGGH_00455 | -
CMCBTFU | Iron(III) chelated carboxymycobactin T (R=8 carbon, final carbon is carboxyl group) → Carboxymycobactin T (R=8 carbon, final carbon is carboxyl group) + Iron (Fe3+) + H+ | cytosol | - | BBFJKGGH_00455 | -

Genes: BBFJKGGH_01354, BBFJKGGH_00455, BBFJKGGH_04682